Propanoate metabolism in Escherichia coli 2867750
Subsystem of AGORA2 Escherichia coli 2867750, a genome-scale metabolic model of Escherichia coli 2867750, version 2.01. It holds 17 reactions and 34 genes.

- 2-Hydroxybutyrate + NAD+ ⇌ 2-Oxobutanoate + H+ + NADH in the cytosol. 2-Hydroxybutyrate:NAD+ Oxidoreductase (EC 1.1.1.27), encoded by EC2867750_RS21090.
- 2-Oxobutanoate + CoA → Formate + Propanoyl-CoA in the cytosol. 2-Oxobutanoate formate lyase (EC 2.3.1.54), encoded by (EC2867750_RS22950 or EC2867750_RS18500 or EC2867750_RS04470) or EC2867750_RS18500.
- H2O + Oxaloacetate + Propanoyl-CoA → 2-methylcitrate(3-) + CoA + H+ in the cytosol. 2-Methylcitrate Synthase (EC 2.3.3.5), encoded by (EC2867750_RS01705 or WP_001387255.1) or EC2867750_RS23210.
- 2-methylcitrate(3-) → (Z)-but-2-ene-1,2,3-tricarboxylate + H2O in the cytosol. 2-methylcitrate dehydratase (EC 4.2.1.79), encoded by EC2867750_RS01710 or WP_001275861.1.
- (Z)-but-2-ene-1,2,3-tricarboxylate + H2O → (2S,3R)-3-hydroxybutane-1,2,3-tricarboxylate in the cytosol. 2-methylisocitrate dehydratase (EC 4.2.1.99), no gene assigned.
- (2S,3R)-3-hydroxybutane-1,2,3-tricarboxylate ⇌ Pyruvate + Succinate in the cytosol. methylisocitrate lyase (EC 4.1.3.30), encoded by EC2867750_RS01700 or WP_000052146.1.
- Malonyl-CoA + Pyruvate ⇌ Acetyl-CoA + Oxaloacetate in the cytosol. Malonyl CoA pyruvate carboxytransferase, encoded by EC2867750_RS24575.
- (S)-methylmalonyl-CoA(5-) + Pyruvate ⇌ Oxaloacetate + Propanoyl-CoA in the cytosol. S 2 Methyl 3 oxopropanoyl CoA pyruvate carboxyltransferase, encoded by EC2867750_RS24575.
- choloyl-CoA(4-) + Propanoyl-CoA ⇌ 3alpha,7alpha,12alpha-trihydroxy-24-oxo-5beta-cholestan-26-oyl-CoA(4-) + CoA in the cytosol. Propanoyl-CoA:acetyl-CoA C-acyltransferase, encoded by EC2867750_RS01790 or WP_001361018.1.
- phosphate + Propanoyl-CoA → CoA + Propanoyl phosphate in the cytosol. Phosphate acetyltransferase (EC 2.3.1.8), encoded by WP_001388156.1 or EC2867750_RS13420 or WP_000086722.1.
- ADP + Propanoyl phosphate ⇌ ATP + Propionate in the cytosol. Propionate kinase (EC 2.7.2.1), encoded by (EC2867750_RS18505 or WP_000095707.1 or EC2867750_RS13415) or (WP_001356028.1 or EC2867750_RS18505) or (EC2867750_RS18505 or WP_001356028.1).
- ATP + CoA + Propionate → ADP + phosphate + Propanoyl-CoA in the cytosol. Acetate Coenzyme A Ligase (ADP-Forming) (EC 6.2.1.13), encoded by (WP_000078239.1 or EC2867750_RS23525) and (EC2867750_RS01715 or WP_000010276.1).
- ATP + CoA + Propionate → AMP + Propanoyl-CoA + Diphosphate in the cytosol. Acetyl Coenzyme A Synthase (Propionate) (EC 6.2.1.17), encoded by EC2867750_RS01715 or WP_000010276.1.
- 3-hydroxypropionate + NAD+ ⇌ H+ + 3-oxopropanoate + NADH in the cytosol. 3-Hydroxypropionate Dehydrogenase (EC 1.1.1.59), encoded by EC2867750_RS09095.
- CoA + 3-oxopropanoate + NADP+ ⇌ H+ + Malonyl-CoA + NADPH in the cytosol. 3-Oxopropanoate:NADP+ oxidoreductase (decarboxylating, CoA-acetylating), encoded by WP_001289162.1 or EC2867750_RS20080 or WP_001375360.1.
- Acetoacetate + ATP + CoA → Acetoacetyl-CoA + AMP + Diphosphate in the cytosol. Acetoacetyl Coenzyme A:Acetate Coa-Transferase (EC 6.2.1.16), encoded by unknown gene and (EC2867750_RS10540 or WP_001295492.1 or EC2867750_RS07940).
- Succinyl-CoA ⇌ (R)-methylmalonyl-CoA(5-) in the cytosol. Methylmalonyl-CoA mutase (EC 5.4.99.2), encoded by WP_000064241.1 or EC2867750_RS17170.